Pathway: Metabolic pathways - Xylophilus sp. GOD-11R (part 1 of 8)
KEGG pathway xyg01100
Organism: Xylophilus sp. GOD-11R (Prokaryotes > Bacteria > Betaproteobacteria > Xylophilus)
Derived from the reference map by orthology, which does not show that the pathway is active here.
Class: Pathway map

[Fatty acid biosynthesis, elongation (module M00083, complete in this genome)]
1) Acetyl-[acyl-carrier protein] + Malonyl-[acyl-carrier protein] <=> Acetoacetyl-[acp]. Acetyl-[acyl-carrier protein] + Malonyl-[acyl-carrier protein] <=> Acetoacetyl-[acp] + CO2 + Acyl-carrier protein (R04355, EC 2.3.1.179, 2.3.1.41). Catalysed by 3-oxoacyl-[acyl-carrier-protein] synthase I: R9X41_23630; 3-oxoacyl-[acyl-carrier-protein] synthase II: R9X41_00005, fabF (R9X41_17915).
2) Acetoacetyl-[acp] <=> (3R)-3-Hydroxybutanoyl-[acyl-carrier protein]. (3R)-3-Hydroxybutanoyl-[acyl-carrier protein] + NADP+ <=> Acetoacetyl-[acp] + NADPH + H+ (R04533, EC 1.1.1.100). Catalysed by 3-oxoacyl-[acyl-carrier protein] reductase: R9X41_00440, R9X41_03515, R9X41_07020, R9X41_14740, R9X41_16725, fabG (R9X41_17925), R9X41_18125, fabG (R9X41_23640).
3) (3R)-3-Hydroxybutanoyl-[acyl-carrier protein] <=> But-2-enoyl-[acyl-carrier protein]. (3R)-3-Hydroxybutanoyl-[acyl-carrier protein] <=> But-2-enoyl-[acyl-carrier protein] + H2O (R04428, EC 4.2.1.59). Catalysed by 3-hydroxyacyl-[acyl-carrier-protein] dehydratase: fabZ (R9X41_08630).
4) But-2-enoyl-[acyl-carrier protein] <=> Butyryl-[acp]. Butyryl-[acp] + NAD+ <=> But-2-enoyl-[acyl-carrier protein] + NADH + H+ (R04429, EC 1.3.1.9). Catalysed by enoyl-[acyl-carrier protein] reductase I: fabI (R9X41_09630). Alternatively: Butyryl-[acp] + NADP+ <=> But-2-enoyl-[acyl-carrier protein] + NADPH + H+ (R04430, EC 1.3.1.10). Catalysed by enoyl-[acyl-carrier protein] reductase I: fabI.
5) Butyryl-[acp] + Malonyl-[acyl-carrier protein] <=> 3-Oxohexanoyl-[acp]. Butyryl-[acp] + Malonyl-[acyl-carrier protein] <=> 3-Oxohexanoyl-[acp] + CO2 + Acyl-carrier protein (R04952, EC 2.3.1.179, 2.3.1.41). Catalysed by 3-oxoacyl-[acyl-carrier-protein] synthase I: R9X41_23630; 3-oxoacyl-[acyl-carrier-protein] synthase II: R9X41_00005, fabF.
6) 3-Oxohexanoyl-[acp] <=> (3R)-3-Hydroxyhexanoyl-[acyl-carrier protein]. (3R)-3-Hydroxyhexanoyl-[acyl-carrier protein] + NADP+ <=> 3-Oxohexanoyl-[acp] + NADPH + H+ (R04953, EC 1.1.1.100). Catalysed by 3-oxoacyl-[acyl-carrier protein] reductase: R9X41_00440, R9X41_03515, R9X41_07020, R9X41_14740, R9X41_16725, fabG, R9X41_18125.
7) (3R)-3-Hydroxyhexanoyl-[acyl-carrier protein] <=> trans-Hex-2-enoyl-[acp]. (3R)-3-Hydroxyhexanoyl-[acyl-carrier protein] <=> trans-Hex-2-enoyl-[acp] + H2O (R04954, EC 4.2.1.59). Catalysed by 3-hydroxyacyl-[acyl-carrier-protein] dehydratase: fabZ.
8) trans-Hex-2-enoyl-[acp] <=> Hexanoyl-[acp]. Hexanoyl-[acp] + NAD+ <=> trans-Hex-2-enoyl-[acp] + NADH + H+ (R04955, EC 1.3.1.9). Catalysed by enoyl-[acyl-carrier protein] reductase I: fabI. Alternatively: Hexanoyl-[acp] + NADP+ <=> trans-Hex-2-enoyl-[acp] + NADPH + H+ (R04956, EC 1.3.1.10). Catalysed by enoyl-[acyl-carrier protein] reductase I: fabI.
9) Hexanoyl-[acp] + Malonyl-[acyl-carrier protein] <=> 3-Oxooctanoyl-[acp]. Hexanoyl-[acp] + Malonyl-[acyl-carrier protein] <=> 3-Oxooctanoyl-[acp] + CO2 + Acyl-carrier protein (R04957, EC 2.3.1.179, 2.3.1.41). Catalysed by 3-oxoacyl-[acyl-carrier-protein] synthase I: R9X41_23630; 3-oxoacyl-[acyl-carrier-protein] synthase II: R9X41_00005, fabF.
10) 3-Oxooctanoyl-[acp] <=> (3R)-3-Hydroxyoctanoyl-[acyl-carrier protein]. (3R)-3-Hydroxyoctanoyl-[acyl-carrier protein] + NADP+ <=> 3-Oxooctanoyl-[acp] + NADPH + H+ (R04536, EC 1.1.1.100). Catalysed by 3-oxoacyl-[acyl-carrier protein] reductase: R9X41_00440, R9X41_03515, R9X41_07020, R9X41_14740, R9X41_16725, fabG, R9X41_18125.
11) (3R)-3-Hydroxyoctanoyl-[acyl-carrier protein] <=> trans-Oct-2-enoyl-[acp]. (3R)-3-Hydroxyoctanoyl-[acyl-carrier protein] <=> trans-Oct-2-enoyl-[acp] + H2O (R04537, EC 4.2.1.59). Catalysed by 3-hydroxyacyl-[acyl-carrier-protein] dehydratase: fabZ.
12) trans-Oct-2-enoyl-[acp] <=> Octanoyl-[acp]. Octanoyl-[acp] + NAD+ <=> trans-Oct-2-enoyl-[acp] + NADH + H+ (R04958, EC 1.3.1.9). Catalysed by enoyl-[acyl-carrier protein] reductase I: fabI. Alternatively: Octanoyl-[acp] + NADP+ <=> trans-Oct-2-enoyl-[acp] + NADPH + H+ (R04959, EC 1.3.1.10). Catalysed by enoyl-[acyl-carrier protein] reductase I: fabI.
13) Octanoyl-[acp] + Malonyl-[acyl-carrier protein] <=> 3-Oxodecanoyl-[acp]. Octanoyl-[acp] + Malonyl-[acyl-carrier protein] <=> 3-Oxodecanoyl-[acp] + CO2 + Acyl-carrier protein (R04960, EC 2.3.1.179, 2.3.1.41). Catalysed by 3-oxoacyl-[acyl-carrier-protein] synthase I: R9X41_23630; 3-oxoacyl-[acyl-carrier-protein] synthase II: R9X41_00005, fabF.
14) 3-Oxodecanoyl-[acp] <=> (3R)-3-Hydroxydecanoyl-[acyl-carrier protein]. (3R)-3-Hydroxydecanoyl-[acyl-carrier protein] + NADP+ <=> 3-Oxodecanoyl-[acp] + NADPH (R04534, EC 1.1.1.100). Catalysed by 3-oxoacyl-[acyl-carrier protein] reductase: R9X41_00440, R9X41_03515, R9X41_07020, R9X41_14740, R9X41_16725, fabG, R9X41_18125.
15) (3R)-3-Hydroxydecanoyl-[acyl-carrier protein] <=> trans-Dec-2-enoyl-[acp]. (3R)-3-Hydroxydecanoyl-[acyl-carrier protein] <=> trans-Dec-2-enoyl-[acp] + H2O (R04535, EC 4.2.1.59). Catalysed by 3-hydroxyacyl-[acyl-carrier-protein] dehydratase: fabZ.
16) trans-Dec-2-enoyl-[acp] <=> Decanoyl-[acp]. Decanoyl-[acp] + NAD+ <=> trans-Dec-2-enoyl-[acp] + NADH + H+ (R04961, EC 1.3.1.9). Catalysed by enoyl-[acyl-carrier protein] reductase I: fabI. Alternatively: Decanoyl-[acp] + NADP+ <=> trans-Dec-2-enoyl-[acp] + NADPH + H+ (R04962, EC 1.3.1.10). Catalysed by enoyl-[acyl-carrier protein] reductase I: fabI.
17) Decanoyl-[acp] + Malonyl-[acyl-carrier protein] <=> 3-Oxododecanoyl-[acp]. Decanoyl-[acp] + Malonyl-[acyl-carrier protein] <=> 3-Oxododecanoyl-[acp] + CO2 + Acyl-carrier protein (R04963, EC 2.3.1.179, 2.3.1.41). Catalysed by 3-oxoacyl-[acyl-carrier-protein] synthase I: R9X41_23630; 3-oxoacyl-[acyl-carrier-protein] synthase II: R9X41_00005, fabF.
18) 3-Oxododecanoyl-[acp] <=> (3R)-3-Hydroxydodecanoyl-[acyl-carrier protein]. (3R)-3-Hydroxydodecanoyl-[acyl-carrier protein] + NADP+ <=> 3-Oxododecanoyl-[acp] + NADPH + H+ (R04964, EC 1.1.1.100). Catalysed by 3-oxoacyl-[acyl-carrier protein] reductase: R9X41_00440, R9X41_03515, R9X41_07020, R9X41_14740, R9X41_16725, fabG, R9X41_18125.
19) (3R)-3-Hydroxydodecanoyl-[acyl-carrier protein] <=> trans-Dodec-2-enoyl-[acp]. (3R)-3-Hydroxydodecanoyl-[acyl-carrier protein] <=> trans-Dodec-2-enoyl-[acp] + H2O (R04965, EC 4.2.1.59). Catalysed by 3-hydroxyacyl-[acyl-carrier-protein] dehydratase: fabZ.
20) trans-Dodec-2-enoyl-[acp] <=> Dodecanoyl-[acyl-carrier protein]. Dodecanoyl-[acyl-carrier protein] + NAD+ <=> trans-Dodec-2-enoyl-[acp] + NADH + H+ (R04724, EC 1.3.1.9). Catalysed by enoyl-[acyl-carrier protein] reductase I: fabI. Alternatively: Dodecanoyl-[acyl-carrier protein] + NADP+ <=> trans-Dodec-2-enoyl-[acp] + NADPH + H+ (R04725, EC 1.3.1.10). Catalysed by enoyl-[acyl-carrier protein] reductase I: fabI.
21) Dodecanoyl-[acyl-carrier protein] + Malonyl-[acyl-carrier protein] <=> 3-Oxotetradecanoyl-[acp]. Dodecanoyl-[acyl-carrier protein] + Malonyl-[acyl-carrier protein] <=> 3-Oxotetradecanoyl-[acp] + CO2 + Acyl-carrier protein (R04726, EC 2.3.1.179, 2.3.1.41). Catalysed by 3-oxoacyl-[acyl-carrier-protein] synthase I: R9X41_23630; 3-oxoacyl-[acyl-carrier-protein] synthase II: R9X41_00005, fabF.
22) 3-Oxotetradecanoyl-[acp] <=> (3R)-3-Hydroxytetradecanoyl-[acyl-carrier protein]. (3R)-3-Hydroxytetradecanoyl-[acyl-carrier protein] + NADP+ <=> 3-Oxotetradecanoyl-[acp] + NADPH + H+ (R04566, EC 1.1.1.100). Catalysed by 3-oxoacyl-[acyl-carrier protein] reductase: R9X41_00440, R9X41_03515, R9X41_07020, R9X41_14740, R9X41_16725, fabG, R9X41_18125.
23) (3R)-3-Hydroxytetradecanoyl-[acyl-carrier protein] <=> trans-Tetradec-2-enoyl-[acp]. (3R)-3-Hydroxytetradecanoyl-[acyl-carrier protein] <=> trans-Tetradec-2-enoyl-[acp] + H2O (R04568, EC 4.2.1.59). Catalysed by 3-hydroxyacyl-[acyl-carrier-protein] dehydratase: fabZ.
24) trans-Tetradec-2-enoyl-[acp] <=> Tetradecanoyl-[acp]. Tetradecanoyl-[acp] + NAD+ <=> trans-Tetradec-2-enoyl-[acp] + NADH + H+ (R04966, EC 1.3.1.9). Catalysed by enoyl-[acyl-carrier protein] reductase I: fabI. Alternatively: Tetradecanoyl-[acp] + NADP+ <=> trans-Tetradec-2-enoyl-[acp] + NADPH + H+ (R04967, EC 1.3.1.10). Catalysed by enoyl-[acyl-carrier protein] reductase I: fabI.
25) Tetradecanoyl-[acp] + Malonyl-[acyl-carrier protein] <=> 3-Oxohexadecanoyl-[acp]. Tetradecanoyl-[acp] + Malonyl-[acyl-carrier protein] <=> 3-Oxohexadecanoyl-[acp] + CO2 + Acyl-carrier protein (R04968, EC 2.3.1.179, 2.3.1.41). Catalysed by 3-oxoacyl-[acyl-carrier-protein] synthase I: R9X41_23630; 3-oxoacyl-[acyl-carrier-protein] synthase II: R9X41_00005, fabF.
26) 3-Oxohexadecanoyl-[acp] <=> (3R)-3-Hydroxypalmitoyl-[acyl-carrier protein]. (3R)-3-Hydroxypalmitoyl-[acyl-carrier protein] + NADP+ <=> 3-Oxohexadecanoyl-[acp] + NADPH + H+ (R04543, EC 1.1.1.100). Catalysed by 3-oxoacyl-[acyl-carrier protein] reductase: R9X41_00440, R9X41_03515, R9X41_07020, R9X41_14740, R9X41_16725, fabG, R9X41_18125.
27) (3R)-3-Hydroxypalmitoyl-[acyl-carrier protein] <=> trans-Hexadec-2-enoyl-[acp]. (3R)-3-Hydroxypalmitoyl-[acyl-carrier protein] <=> trans-Hexadec-2-enoyl-[acp] + H2O (R04544, EC 4.2.1.59). Catalysed by 3-hydroxyacyl-[acyl-carrier-protein] dehydratase: fabZ.
28) trans-Hexadec-2-enoyl-[acp] <=> Hexadecanoyl-[acp]. Hexadecanoyl-[acp] + NAD+ <=> trans-Hexadec-2-enoyl-[acp] + NADH + H+ (R04969, EC 1.3.1.9). Catalysed by enoyl-[acyl-carrier protein] reductase I: fabI. Alternatively: Hexadecanoyl-[acp] + NADP+ <=> trans-Hexadec-2-enoyl-[acp] + NADPH + H+ (R04970, EC 1.3.1.10). Catalysed by enoyl-[acyl-carrier protein] reductase I: fabI.

[beta-Oxidation (module M00087, complete in this genome)]
1) Palmitoyl-CoA <=> trans-Hexadec-2-enoyl-CoA. Palmitoyl-CoA + FAD <=> trans-Hexadec-2-enoyl-CoA + FADH2 (R01279, EC 1.3.8.7). Catalysed by acyl-CoA dehydrogenase: R9X41_01380, R9X41_06960, R9X41_09335, R9X41_15535, R9X41_21270.
2) trans-Hexadec-2-enoyl-CoA <=> (S)-3-Hydroxyhexadecanoyl-CoA. (S)-3-Hydroxyhexadecanoyl-CoA <=> trans-Hexadec-2-enoyl-CoA + H2O (R04738, EC 4.2.1.17). Catalysed by enoyl-CoA hydratase: R9X41_00475, R9X41_20815.
3) (S)-3-Hydroxyhexadecanoyl-CoA <=> 3-Oxopalmitoyl-CoA. (S)-3-Hydroxyhexadecanoyl-CoA + NAD+ <=> 3-Oxopalmitoyl-CoA + NADH + H+ (R04737, EC 1.1.1.35). Catalysed by 3-hydroxyacyl-CoA dehydrogenase: R9X41_05200.
4) 3-Oxopalmitoyl-CoA <=> Tetradecanoyl-CoA + Acetyl-CoA. Tetradecanoyl-CoA + Acetyl-CoA <=> CoA + 3-Oxopalmitoyl-CoA (R03991, EC 2.3.1.16). Catalysed by acetyl-CoA acyltransferase: R9X41_05205, R9X41_06935.
5) Tetradecanoyl-CoA <=> trans-Tetradec-2-enoyl-CoA. Tetradecanoyl-CoA + FAD <=> trans-Tetradec-2-enoyl-CoA + FADH2 (R03990, EC 1.3.8.7). Catalysed by acyl-CoA dehydrogenase: R9X41_01380, R9X41_06960, R9X41_09335, R9X41_15535, R9X41_21270.
6) trans-Tetradec-2-enoyl-CoA <=> (S)-3-Hydroxytetradecanoyl-CoA. (S)-3-Hydroxytetradecanoyl-CoA <=> trans-Tetradec-2-enoyl-CoA + H2O (R04740, EC 4.2.1.17). Catalysed by enoyl-CoA hydratase: R9X41_00475, R9X41_20815.
7) (S)-3-Hydroxytetradecanoyl-CoA <=> 3-Oxotetradecanoyl-CoA. (S)-3-Hydroxytetradecanoyl-CoA + NAD+ <=> 3-Oxotetradecanoyl-CoA + NADH (R04739, EC 1.1.1.35). Catalysed by 3-hydroxyacyl-CoA dehydrogenase: R9X41_05200.
8) 3-Oxotetradecanoyl-CoA <=> Lauroyl-CoA + Acetyl-CoA. Lauroyl-CoA + Acetyl-CoA <=> CoA + 3-Oxotetradecanoyl-CoA (R03858, EC 2.3.1.16). Catalysed by acetyl-CoA acyltransferase: R9X41_05205, R9X41_06935.
9) Lauroyl-CoA <=> 2-trans-Dodecenoyl-CoA. Lauroyl-CoA + FAD <=> 2-trans-Dodecenoyl-CoA + FADH2 (R03857, EC 1.3.8.7). Catalysed by acyl-CoA dehydrogenase: R9X41_01380, R9X41_06960, R9X41_09335, R9X41_15535, R9X41_21270.
10) 2-trans-Dodecenoyl-CoA <=> (S)-3-Hydroxydodecanoyl-CoA. (S)-3-Hydroxydodecanoyl-CoA <=> 2-trans-Dodecenoyl-CoA + H2O (R04170, EC 4.2.1.17). Catalysed by enoyl-CoA hydratase: R9X41_00475, R9X41_20815.
11) (S)-3-Hydroxydodecanoyl-CoA <=> 3-Oxododecanoyl-CoA. (S)-3-Hydroxydodecanoyl-CoA + NAD+ <=> 3-Oxododecanoyl-CoA + NADH + H+ (R04741, EC 1.1.1.35). Catalysed by 3-hydroxyacyl-CoA dehydrogenase: R9X41_05200.
12) 3-Oxododecanoyl-CoA <=> Decanoyl-CoA + Acetyl-CoA. Decanoyl-CoA + Acetyl-CoA <=> CoA + 3-Oxododecanoyl-CoA (R04742, EC 2.3.1.16). Catalysed by acetyl-CoA acyltransferase: R9X41_05205, R9X41_06935.
13) Decanoyl-CoA <=> trans-Dec-2-enoyl-CoA. Decanoyl-CoA + FAD <=> trans-Dec-2-enoyl-CoA + FADH2 (R04754, EC 1.3.8.7). Catalysed by acyl-CoA dehydrogenase: R9X41_01380, R9X41_06960, R9X41_09335, R9X41_15535, R9X41_21270.
14) trans-Dec-2-enoyl-CoA <=> (S)-Hydroxydecanoyl-CoA. (S)-Hydroxydecanoyl-CoA <=> trans-Dec-2-enoyl-CoA + H2O (R04744, EC 4.2.1.17). Catalysed by enoyl-CoA hydratase: R9X41_00475, R9X41_20815.
15) (S)-Hydroxydecanoyl-CoA <=> 3-Oxodecanoyl-CoA. (S)-Hydroxydecanoyl-CoA + NAD+ <=> 3-Oxodecanoyl-CoA + NADH + H+ (R04743, EC 1.1.1.35). Catalysed by 3-hydroxyacyl-CoA dehydrogenase: R9X41_05200.
16) 3-Oxodecanoyl-CoA <=> Octanoyl-CoA + Acetyl-CoA. Octanoyl-CoA + Acetyl-CoA <=> CoA + 3-Oxodecanoyl-CoA (R03778, EC 2.3.1.16). Catalysed by acetyl-CoA acyltransferase: R9X41_05205, R9X41_06935.
17) Octanoyl-CoA <=> trans-Oct-2-enoyl-CoA. Octanoyl-CoA + FAD <=> trans-Oct-2-enoyl-CoA + FADH2 (R03777, EC 1.3.8.7). Catalysed by acyl-CoA dehydrogenase: R9X41_01380, R9X41_06960, R9X41_09335, R9X41_15535, R9X41_21270.
18) trans-Oct-2-enoyl-CoA <=> (S)-3-Hydroxyoctanoyl-CoA. (S)-3-Hydroxyoctanoyl-CoA <=> trans-Oct-2-enoyl-CoA + H2O (R04746, EC 4.2.1.17). Catalysed by enoyl-CoA hydratase: R9X41_00475, R9X41_20815.
19) (S)-3-Hydroxyoctanoyl-CoA <=> 3-Oxooctanoyl-CoA. (S)-3-Hydroxyoctanoyl-CoA + NAD+ <=> 3-Oxooctanoyl-CoA + NADH + H+ (R04745, EC 1.1.1.35). Catalysed by 3-hydroxyacyl-CoA dehydrogenase: R9X41_05200.
20) 3-Oxooctanoyl-CoA <=> Hexanoyl-CoA + Acetyl-CoA. Hexanoyl-CoA + Acetyl-CoA <=> CoA + 3-Oxooctanoyl-CoA (R04747, EC 2.3.1.16). Catalysed by acetyl-CoA acyltransferase: R9X41_05205, R9X41_06935.
21) Hexanoyl-CoA <=> trans-Hex-2-enoyl-CoA. Hexanoyl-CoA + FAD <=> trans-Hex-2-enoyl-CoA + FADH2 (R04751, EC 1.3.8.1, 1.3.8.7). Catalysed by butyryl-CoA dehydrogenase: R9X41_17260; acyl-CoA dehydrogenase: R9X41_01380, R9X41_06960, R9X41_09335, R9X41_15535, R9X41_21270.
22) trans-Hex-2-enoyl-CoA <=> (S)-Hydroxyhexanoyl-CoA. (S)-Hydroxyhexanoyl-CoA <=> trans-Hex-2-enoyl-CoA + H2O (R04749, EC 4.2.1.17). Catalysed by enoyl-CoA hydratase: R9X41_00475, R9X41_20815.
23) (S)-Hydroxyhexanoyl-CoA <=> 3-Oxohexanoyl-CoA. (S)-Hydroxyhexanoyl-CoA + NAD+ <=> 3-Oxohexanoyl-CoA + NADH + H+ (R04748, EC 1.1.1.35). Catalysed by 3-hydroxyacyl-CoA dehydrogenase: R9X41_05200.
24) 3-Oxohexanoyl-CoA <=> Butanoyl-CoA + Acetyl-CoA. Acetyl-CoA + Butanoyl-CoA <=> CoA + 3-Oxohexanoyl-CoA (R01177, EC 2.3.1.16, 2.3.1.9). Catalysed by acetyl-CoA C-acetyltransferase: bktB (R9X41_01450), R9X41_04960, R9X41_05205, R9X41_06250, R9X41_06935.
25) Butanoyl-CoA <=> Crotonoyl-CoA. Butanoyl-CoA + FAD <=> FADH2 + Crotonoyl-CoA (R01175, EC 1.3.8.1, 1.3.8.7). Catalysed by butyryl-CoA dehydrogenase: R9X41_17260; acyl-CoA dehydrogenase: R9X41_01380, R9X41_06960, R9X41_09335, R9X41_15535, R9X41_21270.
26) Crotonoyl-CoA <=> (S)-3-Hydroxybutanoyl-CoA. (S)-3-Hydroxybutanoyl-CoA <=> Crotonoyl-CoA + H2O (R03026, EC 4.2.1.150, 4.2.1.17). Catalysed by enoyl-CoA hydratase: R9X41_00475, R9X41_20815; short-chain-enoyl-CoA hydratase: R9X41_17270.
27) (S)-3-Hydroxybutanoyl-CoA <=> Acetoacetyl-CoA. (S)-3-Hydroxybutanoyl-CoA + NAD+ <=> Acetoacetyl-CoA + NADH + H+ (R01975, EC 1.1.1.35). Catalysed by 3-hydroxyacyl-CoA dehydrogenase: R9X41_05200.
28) Acetoacetyl-CoA <=> Acetyl-CoA. 2 Acetyl-CoA <=> CoA + Acetoacetyl-CoA (R00238, EC 2.3.1.16, 2.3.1.9). Catalysed by acetyl-CoA C-acetyltransferase: bktB, R9X41_04960, R9X41_05205, R9X41_06250, R9X41_06935.

[Tetrahydrofolate biosynthesis, GTP => THF (module M00126, complete in this genome)]
1) GTP <=> Formamidopyrimidine nucleoside triphosphate. GTP + H2O <=> Formamidopyrimidine nucleoside triphosphate (R00428, EC 3.5.4.16). Catalysed by GTP cyclohydrolase IA: folE (R9X41_17570).
2) Formamidopyrimidine nucleoside triphosphate <=> 2,5-Diaminopyrimidine nucleoside triphosphate. Formamidopyrimidine nucleoside triphosphate + H2O <=> 2,5-Diaminopyrimidine nucleoside triphosphate + Formate (R05046, EC 3.5.4.16). Catalysed by GTP cyclohydrolase IA: folE.
3) 2,5-Diaminopyrimidine nucleoside triphosphate <=> 2,5-Diamino-6-(5'-triphosphoryl-3',4'-trihydroxy-2'-oxopentyl)-amino-4-oxopyrimidine (R05048, EC 3.5.4.16). Catalysed by GTP cyclohydrolase IA: folE.
4) 2,5-Diamino-6-(5'-triphosphoryl-3',4'-trihydroxy-2'-oxopentyl)-amino-4-oxopyrimidine <=> 7,8-Dihydroneopterin 3'-triphosphate. 7,8-Dihydroneopterin 3'-triphosphate + H2O <=> 2,5-Diamino-6-(5'-triphosphoryl-3',4'-trihydroxy-2'-oxopentyl)-amino-4-oxopyrimidine (R04639, EC 3.5.4.16). Catalysed by GTP cyclohydrolase IA: folE.
5) 7,8-Dihydroneopterin 3'-triphosphate <=> Dihydroneopterin phosphate. 7,8-Dihydroneopterin 3'-triphosphate + H2O <=> Dihydroneopterin phosphate + Diphosphate (R04638, EC 3.6.1.67). Catalysed by dihydroneopterin triphosphate diphosphatase: nudB (R9X41_17580).
6) Dihydroneopterin phosphate <=> 7,8-Dihydroneopterin. Reaction R04621. No gene is listed for this step.
* Alternative to steps 5-6: 7,8-Dihydroneopterin 3'-triphosphate <=> 7,8-Dihydroneopterin. 7,8-Dihydroneopterin 3'-triphosphate + 3 H2O <=> 7,8-Dihydroneopterin + 3 Orthophosphate (R04620, EC 3.1.3.1). Catalysed by alkaline phosphatase D: R9X41_05420, R9X41_06185.
7) 7,8-Dihydroneopterin <=> 6-(Hydroxymethyl)-7,8-dihydropterin. 7,8-Dihydroneopterin <=> Glycolaldehyde + 6-(Hydroxymethyl)-7,8-dihydropterin (R03504, EC 4.1.2.25). Catalysed by 7,8-dihydroneopterin aldolase/epimerase/oxygenase: R9X41_20390.
8) 6-(Hydroxymethyl)-7,8-dihydropterin <=> 6-Hydroxymethyl-7,8-dihydropterin diphosphate. ATP + 6-(Hydroxymethyl)-7,8-dihydropterin <=> AMP + 6-Hydroxymethyl-7,8-dihydropterin diphosphate (R03503, EC 2.7.6.3). Catalysed by 2-amino-4-hydroxy-6-hydroxymethyldihydropteridine diphosphokinase: folK (R9X41_14360).
9) From the product of step 7: 6-(Hydroxymethyl)-7,8-dihydropterin <=> Dihydropteroate. 6-(Hydroxymethyl)-7,8-dihydropterin + 4-Aminobenzoate <=> Dihydropteroate + H2O (R03066, EC 2.5.1.15). Catalysed by dihydropteroate synthase: folP (R9X41_08700).
10) From the product of step 8: 6-Hydroxymethyl-7,8-dihydropterin diphosphate <=> Dihydropteroate. 6-Hydroxymethyl-7,8-dihydropterin diphosphate + 4-Aminobenzoate <=> Diphosphate + Dihydropteroate (R03067, EC 2.5.1.15). Catalysed by dihydropteroate synthase: folP.
11) Dihydropteroate <=> Dihydrofolate. ATP + Dihydropteroate + L-Glutamate <=> ADP + Orthophosphate + Dihydrofolate (R02237, EC 6.3.2.12, 6.3.2.17). Catalysed by dihydrofolate synthase / folylpolyglutamate synthase: folC (R9X41_17800).
12) Dihydrofolate <=> Tetrahydrofolate. Tetrahydrofolate + NAD+ <=> Dihydrofolate + NADH + H+ (R00936, EC 1.5.1.3). Catalysed by dihydrofolate reductase: R9X41_04705. Alternatively: Tetrahydrofolate + NADP+ <=> Dihydrofolate + NADPH + H+ (R00939, EC 1.5.1.3). Catalysed by dihydrofolate reductase: R9X41_04705.

[Citrate cycle (TCA cycle, Krebs cycle) (module M00009, complete in this genome)]
1) Acetyl-CoA + Oxaloacetate <=> Citrate. Citrate + CoA <=> Acetyl-CoA + H2O + Oxaloacetate (R00351, EC 2.3.3.1, 2.3.3.5). Catalysed by citrate synthase: R9X41_06880, R9X41_07710, R9X41_10210, R9X41_22550; 2-methylcitrate synthase: prpC (R9X41_04475).
2) Citrate <=> Isocitrate. Citrate <=> cis-Aconitate + H2O (R01325, EC 4.2.1.3). Catalysed by aconitate hydratase: R9X41_18060; aconitate hydratase 2 / 2-methylisocitrate dehydratase: acnB (R9X41_07765). Then: Isocitrate <=> cis-Aconitate + H2O (R01900, EC 4.2.1.3). Catalysed by aconitate hydratase: R9X41_18060; aconitate hydratase 2 / 2-methylisocitrate dehydratase: acnB. Alternatively: Citrate <=> Isocitrate (R01324, EC 4.2.1.3). Catalysed by aconitate hydratase: R9X41_18060; aconitate hydratase 2 / 2-methylisocitrate dehydratase: acnB.
3) Isocitrate <=> 2-Oxoglutarate. Isocitrate + NADP+ <=> Oxalosuccinate + NADPH + H+ (R01899, EC 1.1.1.42). Catalysed by isocitrate dehydrogenase: icd (R9X41_06200), R9X41_11170. Then: Oxalosuccinate <=> 2-Oxoglutarate + CO2 (R00268, EC 1.1.1.42). Catalysed by isocitrate dehydrogenase: icd, R9X41_11170. Alternatively: Isocitrate + NADP+ <=> 2-Oxoglutarate + CO2 + NADPH + H+ (R00267, EC 1.1.1.42). Catalysed by isocitrate dehydrogenase: icd, R9X41_11170.
4) 2-Oxoglutarate + Enzyme N6-(lipoyl)lysine => [Dihydrolipoyllysine-residue succinyltransferase] S-succinyldihydrolipoyllysine. 2-Oxoglutarate + Thiamin diphosphate <=> 3-Carboxy-1-hydroxypropyl-ThPP + CO2 (R00621, EC 1.2.4.2). Catalysed by 2-oxoglutarate dehydrogenase E1 component: R9X41_13105. Then: 3-Carboxy-1-hydroxypropyl-ThPP + Enzyme N6-(lipoyl)lysine <=> [Dihydrolipoyllysine-residue succinyltransferase] S-succinyldihydrolipoyllysine + Thiamin diphosphate (R03316, EC 1.2.4.2). Catalysed by 2-oxoglutarate dehydrogenase E1 component: R9X41_13105. Alternatively: 2-Oxoglutarate + Enzyme N6-(lipoyl)lysine <=> [Dihydrolipoyllysine-residue succinyltransferase] S-succinyldihydrolipoyllysine + CO2 (R01700, EC 1.2.4.2). Catalysed by 2-oxoglutarate dehydrogenase E1 component: R9X41_13105.
5) [Dihydrolipoyllysine-residue succinyltransferase] S-succinyldihydrolipoyllysine => Succinyl-CoA + Enzyme N6-(dihydrolipoyl)lysine. Succinyl-CoA + Enzyme N6-(dihydrolipoyl)lysine <=> CoA + [Dihydrolipoyllysine-residue succinyltransferase] S-succinyldihydrolipoyllysine (R02570, EC 2.3.1.61). Catalysed by 2-oxoglutarate dehydrogenase E2 component (dihydrolipoamide succinyltransferase): odhB (R9X41_13100).
6) Enzyme N6-(dihydrolipoyl)lysine <=> Enzyme N6-(lipoyl)lysine. Enzyme N6-(dihydrolipoyl)lysine + NAD+ <=> Enzyme N6-(lipoyl)lysine + NADH + H+ (R07618, EC 1.8.1.4). Catalysed by dihydrolipoyl dehydrogenase: lpdA (R9X41_07480), lpdA (R9X41_13095).
7) Succinyl-CoA <=> Succinate. ATP + Succinate + CoA <=> ADP + Orthophosphate + Succinyl-CoA (R00405, EC 6.2.1.5). Catalysed by succinyl-CoA synthetase alpha subunit: sucD (R9X41_22530); succinyl-CoA synthetase beta subunit: sucC (R9X41_22535).
8) Succinate <=> Fumarate. Quinone + Succinate <=> Hydroquinone + Fumarate (R02164, EC 1.3.5.1). Catalysed by succinate dehydrogenase flavoprotein subunit: sdhA (R9X41_07725); succinate dehydrogenase iron-sulfur subunit: R9X41_07720; succinate dehydrogenase cytochrome b subunit: sdhC (R9X41_07735); succinate dehydrogenase membrane anchor subunit: sdhD (R9X41_07730).
9) Fumarate <=> (S)-Malate. (S)-Malate <=> Fumarate + H2O (R01082, EC 4.2.1.2). Catalysed by fumarate hydratase, class I: R9X41_07840; fumarate hydratase, class II: fumC (R9X41_07860).
10) (S)-Malate <=> Oxaloacetate. (S)-Malate + NAD+ <=> Oxaloacetate + NADH + H+ (R00342, EC 1.1.1.37). Catalysed by malate dehydrogenase: R9X41_07745. Alternatively: (S)-Malate + Quinone <=> Oxaloacetate + Hydroquinone (R00361, EC 1.1.5.4). Catalysed by malate dehydrogenase (quinone): mqo (R9X41_15510).

[De novo purine biosynthesis, PRPP + glutamine => IMP (module M00048, complete in this genome)]
1) 5-Phospho-alpha-D-ribose 1-diphosphate + L-Glutamine <=> 5-Phosphoribosylamine. 5-Phosphoribosylamine + Diphosphate + L-Glutamate <=> L-Glutamine + 5-Phospho-alpha-D-ribose 1-diphosphate + H2O (R01072, EC 2.4.2.14). Catalysed by amidophosphoribosyltransferase: purF (R9X41_17785).
2) 5-Phosphoribosylamine <=> 5'-Phosphoribosylglycinamide. ATP + 5-Phosphoribosylamine + Glycine <=> ADP + Orthophosphate + 5'-Phosphoribosylglycinamide (R04144, EC 6.3.4.13). Catalysed by phosphoribosylamine---glycine ligase: purD (R9X41_13795).
3) 5'-Phosphoribosylglycinamide <=> 5'-Phosphoribosyl-N-formylglycinamide. 10-Formyltetrahydrofolate + 5'-Phosphoribosylglycinamide <=> Tetrahydrofolate + 5'-Phosphoribosyl-N-formylglycinamide (R04325, EC 2.1.2.2). Catalysed by phosphoribosylglycinamide formyltransferase 1: purN (R9X41_16320). Alternatively: Formate + ATP + 5'-Phosphoribosylglycinamide <=> ADP + Orthophosphate + 5'-Phosphoribosyl-N-formylglycinamide (R06974, EC 6.3.1.21). Catalysed by phosphoribosylglycinamide formyltransferase 2: purT (R9X41_20510).
4) 5'-Phosphoribosyl-N-formylglycinamide <=> 2-(Formamido)-N1-(5'-phosphoribosyl)acetamidine. ATP + 5'-Phosphoribosyl-N-formylglycinamide + L-Glutamine + H2O <=> ADP + Orthophosphate + 2-(Formamido)-N1-(5'-phosphoribosyl)acetamidine + L-Glutamate (R04463, EC 6.3.5.3). Catalysed by phosphoribosylformylglycinamidine synthase: purL (R9X41_12140).
5) 2-(Formamido)-N1-(5'-phosphoribosyl)acetamidine <=> Aminoimidazole ribotide. ATP + 2-(Formamido)-N1-(5'-phosphoribosyl)acetamidine <=> ADP + Orthophosphate + Aminoimidazole ribotide (R04208, EC 6.3.3.1). Catalysed by phosphoribosylformylglycinamidine cyclo-ligase: R9X41_08890.
6) Aminoimidazole ribotide <=> 5-Carboxyamino-1-(5-phospho-D-ribosyl)imidazole. ATP + Aminoimidazole ribotide + HCO3- <=> ADP + Orthophosphate + 5-Carboxyamino-1-(5-phospho-D-ribosyl)imidazole (R07404, EC 6.3.4.18). Catalysed by 5-(carboxyamino)imidazole ribonucleotide synthase: R9X41_22835.
7) 5-Carboxyamino-1-(5-phospho-D-ribosyl)imidazole <=> 1-(5-Phospho-D-ribosyl)-5-amino-4-imidazolecarboxylate (R07405, EC 5.4.99.18). Catalysed by 5-(carboxyamino)imidazole ribonucleotide mutase: purE (R9X41_22840).
8) 1-(5-Phospho-D-ribosyl)-5-amino-4-imidazolecarboxylate <=> 1-(5'-Phosphoribosyl)-5-amino-4-(N-succinocarboxamide)-imidazole. ATP + 1-(5-Phospho-D-ribosyl)-5-amino-4-imidazolecarboxylate + L-Aspartate <=> ADP + Orthophosphate + 1-(5'-Phosphoribosyl)-5-amino-4-(N-succinocarboxamide)-imidazole (R04591, EC 6.3.2.6). Catalysed by phosphoribosylaminoimidazole-succinocarboxamide synthase: R9X41_22950.
9) 1-(5'-Phosphoribosyl)-5-amino-4-(N-succinocarboxamide)-imidazole <=> 1-(5'-Phosphoribosyl)-5-amino-4-imidazolecarboxamide. 1-(5'-Phosphoribosyl)-5-amino-4-(N-succinocarboxamide)-imidazole <=> Fumarate + 1-(5'-Phosphoribosyl)-5-amino-4-imidazolecarboxamide (R04559, EC 4.3.2.2). Catalysed by adenylosuccinate lyase: purB (R9X41_20570), purB (R9X41_22435).
10) 1-(5'-Phosphoribosyl)-5-amino-4-imidazolecarboxamide <=> 1-(5'-Phosphoribosyl)-5-formamido-4-imidazolecarboxamide. 10-Formyltetrahydrofolate + 1-(5'-Phosphoribosyl)-5-amino-4-imidazolecarboxamide <=> Tetrahydrofolate + 1-(5'-Phosphoribosyl)-5-formamido-4-imidazolecarboxamide (R04560, EC 2.1.2.3). Catalysed by phosphoribosylaminoimidazolecarboxamide formyltransferase / IMP cyclohydrolase: purH (R9X41_02310).
11) 1-(5'-Phosphoribosyl)-5-formamido-4-imidazolecarboxamide <=> IMP. IMP + H2O <=> 1-(5'-Phosphoribosyl)-5-formamido-4-imidazolecarboxamide (R01127, EC 3.5.4.10). Catalysed by phosphoribosylaminoimidazolecarboxamide formyltransferase / IMP cyclohydrolase: purH.

[Valine/isoleucine biosynthesis, pyruvate => valine / 2-oxobutanoate => isoleucine (module M00019, complete in this genome)]
1) Pyruvate <=> (S)-2-Acetolactate. (S)-2-Acetolactate + CO2 <=> 2 Pyruvate (R00226, EC 2.2.1.6). Catalysed by acetolactate synthase I/II/III large subunit: R9X41_06965, R9X41_07205, R9X41_09100, R9X41_10195, R9X41_14150, R9X41_14775, R9X41_14795; acetolactate synthase I/III small subunit: ilvN (R9X41_09105).
2) (S)-2-Acetolactate <=> 3-Hydroxy-3-methyl-2-oxobutanoic acid (R05071, EC 1.1.1.86). Catalysed by ketol-acid reductoisomerase: ilvC (R9X41_09110).
3) 3-Hydroxy-3-methyl-2-oxobutanoic acid => (R)-2,3-Dihydroxy-3-methylbutanoate. (R)-2,3-Dihydroxy-3-methylbutanoate + NADP+ <=> 3-Hydroxy-3-methyl-2-oxobutanoic acid + NADPH + H+ (R04440, EC 1.1.1.86). Catalysed by ketol-acid reductoisomerase: ilvC.
* Alternative to steps 2-3: (S)-2-Acetolactate => (R)-2,3-Dihydroxy-3-methylbutanoate. (R)-2,3-Dihydroxy-3-methylbutanoate + NADP+ <=> (S)-2-Acetolactate + NADPH + H+ (R04439, EC 1.1.1.86). Catalysed by ketol-acid reductoisomerase: ilvC.
4) (R)-2,3-Dihydroxy-3-methylbutanoate <=> 3-Methyl-2-oxobutanoic acid. (R)-2,3-Dihydroxy-3-methylbutanoate <=> 3-Methyl-2-oxobutanoic acid + H2O (R04441, EC 4.2.1.9). Catalysed by dihydroxy-acid dehydratase: ilvD (R9X41_07895).
5) 3-Methyl-2-oxobutanoic acid <=> L-Valine. L-Valine + 2-Oxoglutarate <=> 3-Methyl-2-oxobutanoic acid + L-Glutamate (R01214, EC 2.6.1.42). Catalysed by branched-chain amino acid aminotransferase: R9X41_22260.
6) New starting compound: 2-Oxobutanoate <=> (S)-2-Aceto-2-hydroxybutanoate. Pyruvate + 2-Oxobutanoate <=> (S)-2-Aceto-2-hydroxybutanoate + CO2 (R08648, EC 2.2.1.6). Catalysed by acetolactate synthase I/II/III large subunit: R9X41_06965, R9X41_07205, R9X41_09100, R9X41_10195, R9X41_14150, R9X41_14775, R9X41_14795; acetolactate synthase I/III small subunit: ilvN.
7) (S)-2-Aceto-2-hydroxybutanoate <=> (R)-3-Hydroxy-3-methyl-2-oxopentanoate (R05069, EC 1.1.1.86). Catalysed by ketol-acid reductoisomerase: ilvC.
8) (R)-3-Hydroxy-3-methyl-2-oxopentanoate => (R)-2,3-Dihydroxy-3-methylpentanoate. (R)-2,3-Dihydroxy-3-methylpentanoate + NADP+ <=> (R)-3-Hydroxy-3-methyl-2-oxopentanoate + NADPH + H+ (R05068, EC 1.1.1.86). Catalysed by ketol-acid reductoisomerase: ilvC.
9) (R)-2,3-Dihydroxy-3-methylpentanoate <=> (S)-3-Methyl-2-oxopentanoic acid. (R)-2,3-Dihydroxy-3-methylpentanoate <=> (S)-3-Methyl-2-oxopentanoic acid + H2O (R05070, EC 4.2.1.9). Catalysed by dihydroxy-acid dehydratase: ilvD.
